glycerol-3-phosphate to fumarate electron transfer in Faecalibacterium taiwanense
Subsystem of faecalibacterium_taiwanense (brovolia/bacmodel), a genome-scale metabolic model of Faecalibacterium taiwanense. It holds 7 reactions.

1. fumarate reductase, EC 1.3.5.1
   Fumarate + Menaquinol 8 → Succinate + Menaquinone 8  (cytosol)

2. fumarate reductase complex (i.e. FRD, involved in anaerobic respiration, repressed in aerobic respiration), EC 1.3.5.1
   Succinate + Ubiquinone-8 → Fumarate + Ubiquinol-8  (cytosol)

3. fumarate reductase, EC 1.3.5.1
   Fumarate + 2-Demethylmenaquinol 8 → Succinate + 2-Demethylmenaquinone 8  (cytosol)

4. Succinic dehydrogenase, EC 1.3.5.1
   Succinate + Ubiquinone-6 → Fumarate + Ubiquinol-6  (cytosol)

5. fumarate reductase, EC 1.3.5.1
   Fumarate + Menaquinol6 → Succinate + Menaquinone6  (cytosol)

6. succinate dehydrogenase (menaquinol 7:0 proton), EC 1.3.5.1
   Fumarate [cytosol] + mql7 [extracellular space] ⇌ Succinate [cytosol] + Menaquinone 7 [extracellular space]

7. succinate dehydrogenase (methylmenaquinol 7: 0proton), EC 1.3.5.1
   Fumarate [cytosol] + methymenaquinol 7 [extracellular space] → Succinate [cytosol] + methylmenaquinone 7 [extracellular space]